1298595.6 (emmamglass/ProbioticsAndWomensHealth): Glycerophospholipid metabolism
Organism: Veillonella rogosae JCM 15642
9 reactions and 9 genes.
The model file names no subsystems; reactions are grouped by the subsystem or pathway that their identifiers have in BiGG, VMH, KEGG or MetaCyc, so a group may be only a fragment of its pathway.
The model names genes by KEGG entries, such as lkm:EFP84_03570. These are probably homologs, not this organism's own genes.

- ps_BS + H+ ⇌ Phosphatidylethanolamine + CO2 in the cytosol. Phsophatidyl-L-serine carboxy-lyase (EC 4.1.1.65), encoded by lkm:EFP84_03570 or vpr:Vpar_1052.
- H2O + Phosphatidylethanolamine ⇌ H+ + Aminoethanol + 1,2-diacyl-sn-glycerol 3-phosphate in the cytosol. Phosphatidylethanolamine phosphatidohydrolase (EC 3.1.4.4), encoded by fsi:Flexsi_0525.
- Lecithin + H2O ⇌ Choline + H+ + 1,2-diacyl-sn-glycerol 3-phosphate in the cytosol. Phosphatidylcholine phosphatidohydrolase (EC 3.1.4.4), encoded by fsi:Flexsi_0525.
- CTP + 1,2-diacyl-sn-glycerol 3-phosphate ⇌ CDP-diacylglycerol + PPi in the cytosol. CTP:phosphatidate cytidyltransferase (EC 2.7.7.41), encoded by vdn:NCTC11831_01083.
- Phosphatidylglycerophosphate + H2O ⇌ Phosphatidylglycerol + Phosphate in the cytosol. Phosphatidylglycerophosphate phosphohydrolase (EC 3.1.3.27), encoded by bcl:ABC3193.
- Glycerol-3-phosphate + FAD ⇌ Glycerone-phosphate + FADH2 in the cytosol. RXN-6841 (EC 1.1.5.3, 1.1.99.5), encoded by pmo:Pmob_0283.
- NAD + Glycerol-3-phosphate ⇌ NADH + H+ + Glycerone-phosphate in the cytosol. 1.1.1.8-RXN (EC 1.1.1.94), encoded by vdn:NCTC11831_01112.
- NADP + Glycerol-3-phosphate ⇌ NADPH + H+ + Glycerone-phosphate in the cytosol. Glycerol-3-Phosphate Dehydrogenase (Nad(P)+)-(Nadp) (EC 1.1.1.94), encoded by vdn:NCTC11831_01112.
- DGHS + 3 S-Adenosyl-L-methionine ⇌ DGTS + 3 S-Adenosyl-homocysteine + 3 H+ in the cytosol. S-adenosylmethionine:diacylglycerylhomoserine N-methyltransferase (diacylglyceryl-N,N,N-trimethylhomoserine-forming), encoded by mop:Mesop_3520 or rpc:RPC_1275.

Genes: lkm:EFP84_03570, vpr:Vpar_1052, bcl:ABC3193, fsi:Flexsi_0525, pmo:Pmob_0283, vdn:NCTC11831_01083, vdn:NCTC11831_01112, mop:Mesop_3520, rpc:RPC_1275